AGORA2 Escherichia coli DEC9A: Vitamin B6 metabolism
Organism: Escherichia coli DEC9A
15 reactions and 21 genes.

reaction | equation | compartment | EC | gene rule | PMID
Erythrose 4-phosphate dehydrogenase | D-Erythrose 4-phosphate + H2O + NAD+ <=> 4-Phospho-D-erythronate + 2 H+ + NADH | cytosol | 1.2.1.72 | 868175.3.1736.peg or 868175.3.2186.peg | -
Erythronate 4-phosphate (4per) dehydrogenase | 4-Phospho-D-erythronate + NAD+ <=> H+ + NADH + 2-Oxo-3-hydroxy-4-phosphobutanoate | cytosol | 1.1.1.290 | 868175.3.2896_3.peg or 868175.3.3543_4.peg | -
O-Phospho-4-hydroxy-L-threonine:2-oxoglutarate aminotransferase | L-glutamate + 2-Oxo-3-hydroxy-4-phosphobutanoate <=> 2-Oxoglutarate + O-Phospho-4-hydroxy-L-threonine | cytosol | 2.6.1.52 | 868175.3.1077.peg | -
4-Hydroxy-L-threonine synthase | H2O + O-Phospho-4-hydroxy-L-threonine => 4-Hydroxy-L-threonine + phosphate | cytosol | 4.2.3.1 | BF03_RS24750 or WP_000781063.1 | -
NAD-dependent threonine 4-phosphate dehydrogenase | NAD+ + O-Phospho-4-hydroxy-L-threonine <=> 2-Amino-3-oxo-4-phosphonooxybutyrate + H+ + NADH | cytosol | 1.1.1.262 | 868175.3.83_6.peg | -
4-hydroxythreonine-4-phosphate dehydrogenase | 2-Amino-3-oxo-4-phosphonooxybutyrate + H+ => 3-Amino-2-oxopropyl phosphate + CO2 | cytosol | 1.1.1.262 | WP_000241231.1 or BF03_RS24515 | -
pyridoxine 5-phosphate synthase | 3-Amino-2-oxopropyl phosphate + 1-deoxy-D-xylulose 5-phosphate => 2 H2O + H+ + Pyridoxine 5-phosphate + phosphate | cytosol | 2.6.99.2 | 868175.3.3234.peg | -
Pyridoxine 5-Phosphate Oxidase | O2 + Pyridoxine 5-phosphate => Hydrogen peroxide + Pyridoxal 5-phosphate | cytosol | 1.4.3.5 | 868175.3.2005.peg | -
Pyridoxal 5-Phosphate Phosphatase | H2O + Pyridoxal 5-phosphate => phosphate + Pyridoxal | cytosol | 3.1.3.74 | 868175.3.864_16.peg | -
Pyridoxal Kinase | ATP + Pyridoxal => ADP + H+ + Pyridoxal 5-phosphate | cytosol | 2.7.1.35 | 868175.3.2003_11.peg or 868175.3.3066_11.peg | -
pyridoxine 5-phosphate oxidase (anaerboic | NAD+ + Pyridoxine 5-phosphate => H+ + NADH + Pyridoxal 5-phosphate | cytosol | 1.4.3.5 | - | -
4-(phosphonooxy)threonine:NAD oxidoreductase | NAD+ + O-Phospho-4-hydroxy-L-threonine <=> 3-Amino-2-oxopropyl phosphate + CO2 + NADH | cytosol | - | WP_000241231.1 or BF03_RS24515 | -
Pyridoxamine Kinase | ATP + Pyridoxamine => ADP + H+ + Pyridoxamine 5-phosphate | cytosol | 2.7.1.35 | (WP_000789751.1 or BF03_RS11060 or BF03_RS15910) or (WP_000241660.1 or BF03_RS24755) | -
Pyridoxamine 5-Phosphate Oxidase | H2O + O2 + Pyridoxamine 5-phosphate => Hydrogen peroxide + Ammonium + Pyridoxal 5-phosphate | cytosol | 1.4.3.5 | BF03_RS15900 | -
Pyridoxine Kinase | ATP + Pyridoxine => ADP + H+ + Pyridoxine 5-phosphate | cytosol | 2.7.1.35 | (WP_000789751.1 or BF03_RS11060 or BF03_RS15910) or (WP_000241660.1 or BF03_RS24755) | -

Genes: BF03_RS24750, WP_000781063.1, WP_000241231.1, BF03_RS24515, 868175.3.1736.peg, 868175.3.2186.peg, 868175.3.1077.peg, 868175.3.2005.peg, 868175.3.3234.peg, 868175.3.2896_3.peg, 868175.3.3543_4.peg, 868175.3.83_6.peg, BF03_RS15900, WP_000789751.1, BF03_RS11060, BF03_RS15910, WP_000241660.1, BF03_RS24755, 868175.3.2003_11.peg, 868175.3.3066_11.peg, 868175.3.864_16.peg